Inositol phosphate metabolism - Listeria monocytogenes SLCC5850 (serotype 1/2a)
KEGG pathway lmoc00562
Organism: Listeria monocytogenes SLCC5850 (serotype 1/2a) (Prokaryotes > Bacteria > Bacilli > Listeria)
Genes are placed on KEGG's reference pathway by orthology. The organism may not use every step.
Class: Metabolism > Carbohydrate metabolism

Reactions:
- 1D-myo-Inositol 3-phosphate => myo-Inositol. 1D-myo-Inositol 3-phosphate + H2O <=> myo-Inositol + Orthophosphate (R01187, EC 3.1.3.25). Catalysed by myo-inositol-1(or 4)-monophosphatase: LMOSLCC5850_1072.
- 1-Phosphatidyl-D-myo-inositol => Inositol 1-phosphate. 1-Phosphatidyl-D-myo-inositol + H2O <=> Inositol 1-phosphate + 1,2-Diacyl-sn-glycerol (R03332, EC 3.1.4.3, 4.6.1.13). Catalysed by phospholipase C: plcB (LMOSLCC5850_0199); 1-phosphatidylinositol phosphodiesterase: plcA (LMOSLCC5850_0195).
- Inositol 1-phosphate => myo-Inositol. Inositol 1-phosphate + H2O <=> myo-Inositol + Orthophosphate (R01185, EC 3.1.3.25). Catalysed by myo-inositol-1(or 4)-monophosphatase: LMOSLCC5850_1072.
- 3D-3,5/4-Trihydroxycyclohexane-1,2-dione => 5-Deoxy-D-glucuronate. 3D-3,5/4-Trihydroxycyclohexane-1,2-dione + H2O <=> 5-Deoxy-D-glucuronate (R08603, EC 3.7.1.22). Catalysed by 3D-(3,5/4)-trihydroxycyclohexane-1,2-dione acylhydrolase (decyclizing): iolD (LMOSLCC5850_0389).
- 5-Deoxy-D-glucuronate <=> 2-Deoxy-5-keto-D-gluconic acid (R08503, EC 5.3.1.30). Catalysed by 5-deoxy-glucuronate isomerase: iolB (LMOSLCC5850_0387).
- 2-Deoxy-5-keto-D-gluconic acid => 2-Deoxy-5-keto-D-gluconic acid 6-phosphate. 2-Deoxy-5-keto-D-gluconic acid + ATP <=> 2-Deoxy-5-keto-D-gluconic acid 6-phosphate + ADP (R05661, EC 2.7.1.92). Catalysed by 5-dehydro-2-deoxygluconokinase: iolC (LMOSLCC5850_0388).
- 2-Deoxy-5-keto-D-gluconic acid 6-phosphate => Glycerone phosphate + 3-Oxopropanoate. 2-Deoxy-5-keto-D-gluconic acid 6-phosphate <=> 3-Oxopropanoate + Glycerone phosphate (R05378, EC 4.1.2.29). Catalysed by 6-phospho-5-dehydro-2-deoxy-D-gluconate aldolase: fbaA (LMOSLCC5850_2560).
- 3-Oxopropanoate => Acetyl-CoA. 3-Oxopropanoate + CoA + NAD+ <=> Acetyl-CoA + CO2 + NADH + H+ (R00705, EC 1.2.1.18, 1.2.1.27). Catalysed by malonate-semialdehyde dehydrogenase (acetylating) / methylmalonate-semialdehyde dehydrogenase: iolA (LMOSLCC5850_0386).
- 3-Oxopropanoate => Acetyl-CoA. 3-Oxopropanoate + CoA + NADP+ <=> Acetyl-CoA + CO2 + NADPH + H+ (R00706, EC 1.2.1.18). Catalysed by malonate-semialdehyde dehydrogenase (acetylating) / methylmalonate-semialdehyde dehydrogenase: iolA.
- Glycerone phosphate => D-Glyceraldehyde 3-phosphate. D-Glyceraldehyde 3-phosphate <=> Glycerone phosphate (R01015, EC 5.3.1.1). Catalysed by triosephosphate isomerase (TIM): tpiA-1 (LMOSLCC5850_0348), tpi (LMOSLCC5850_2459).
- myo-Inositol 4-phosphate => myo-Inositol. myo-Inositol 4-phosphate + H2O <=> myo-Inositol + Orthophosphate (R01186, EC 3.1.3.25). Catalysed by myo-inositol-1(or 4)-monophosphatase: LMOSLCC5850_1072.
